One subsystem of Path2Models BMID000000142778, a genome-scale metabolic model of Chlamydia psittaci 84/55: 1 reaction and 2 genes.
The model assigns no subsystems; reactions are grouped by the KEGG pathway of their KEGG reaction, so a group may be only a fragment of its pathway. Arrows are two-way because the pipeline did not curate directions.

1. sedoheptulose-7-phosphate:D-glyceraldehyde-3-phosphate glycolaldehydetransferase, EC 2.2.1.-, 2.2.1.1
   sedoheptulose 7-phosphate(2-) + 1-deoxy-1-imino-D-erythrose 4-phosphate <-> 3-amino-3-deoxy-D-fructose 6-phosphate + D-ribose 5-phosphate  (intracellular)
   Genes: B595_0996 or B595_0998

Subsystem: Biosynthesis of ansamycins